One subsystem of AGORA2 Staphylococcus aureus subsp aureus VRS2, a genome-scale metabolic model of Staphylococcus aureus subsp aureus VRS2, version 2.01: 5 reactions and 7 genes.

1. Acetoacetyl Coenzyme A:Acetate Coa-Transferase, EC 6.2.1.16
   Acetoacetate + ATP + Coenzyme A => Acetoacetyl-CoA + AMP + Diphosphate  (cytosol)
   Genes: (MQC_RS06600 or MQC_RS06330 or MQC_RS08210) and unknown gene
   Rhea 16120; KEGG R01357; MetaNetX MNXR95136

2. 2-Oxobutanoate formate lyase, EC 2.3.1.54
   2-Oxobutanoate + Coenzyme A => Formate + Propanoyl-CoA  (cytosol)
   Genes: MQC_RS06560
   MetaNetX MNXR3938

3. Phosphate acetyltransferase, EC 2.3.1.8
   hydrogenphosphate + Propanoyl-CoA => Coenzyme A + Propanoyl phosphate  (cytosol)
   Genes: MQC_RS08275
   MetaNetX MNXR4501

4. Propionate kinase, EC 2.7.2.1
   ADP + Propanoyl phosphate <=> ATP + Propionate  (cytosol)
   Genes: MQC_RS13785
   MetaNetX MNXR4375

5. Acetate Coenzyme A Ligase (ADP-Forming), EC 6.2.1.13
   ATP + Coenzyme A + Propionate => ADP + hydrogenphosphate + Propanoyl-CoA  (cytosol)
   Genes: unknown gene and MQC_RS13895
   MetaNetX MNXR95221

Subsystem: Propanoate metabolism